Ribosome - Borreliella burgdorferi CA382
KEGG pathway bbur03010
Organism: Borreliella burgdorferi CA382 (Prokaryotes > Bacteria > Spirochaetota > Borreliella)
The steps and any description are KEGG's general ones. This genome's genes are matched to them by orthology.
Class: Genetic Information Processing > Translation

## Genes
rpsA (L144_00635): 30S ribosomal protein S1 [K02945]
rpsB (L144_00615): 30S ribosomal protein S2 [K02967]
rpsC (L144_02360): 30S ribosomal protein S3 [K02982]
rpsD (L144_03010): 30S ribosomal protein S4 [K02986]
rpsE (L144_02415): 30S ribosomal protein S5 [K02988]
rpsF (L144_00575): 30S ribosomal protein S6 [K02990]
L144_01895: 30S ribosomal protein S7 [K02992]
rpsH (L144_02400): 30S ribosomal protein S8 [K02994]
rpsI (L144_01660): 30S ribosomal protein S9 [K02996]
rpsJ (L144_02325): 30S ribosomal protein S10 [K02946]
L144_02445: 30S ribosomal protein S11 [K02948]
rpsL (L144_01900): 30S ribosomal protein S12 [K02950]
rpsM (L144_02440): 30S ribosomal protein S13 [K02952]
rpsN (L144_02395): 30S ribosomal protein S14 [K02954]
rpsO (L144_03960): 30S ribosomal protein S15 [K02956]
rpsP (L144_03415): 30S ribosomal protein S16 [K02959]
rpsQ (L144_02375): 30S ribosomal protein S17 [K02961]
rpsR (L144_00565): 30S ribosomal protein S18 [K02963]
rpsS (L144_02350): 30S ribosomal protein S19 [K02965]
rpsT (L144_01145): 30S ribosomal protein S20 [K02968]
rpsU (L144_01260): 30S ribosomal protein S21 [K02970]
rplA (L144_01925): 50S ribosomal protein L1 [K02863]
rplB (L144_02345): 50S ribosomal protein L2 [K02886]
rplC (L144_02330): 50S ribosomal protein L3 [K02906]
rplD (L144_02335): 50S ribosomal protein L4 [K02926]
rplE (L144_02390): 50S ribosomal protein L5 [K02931]
rplF (L144_02405): 50S ribosomal protein L6 [K02933]
rplL (L144_01915): 50S ribosomal protein L7/L12 [K02935]
rplI (L144_00560): 50S ribosomal protein L9 [K02939]
rplJ (L144_01920): 50S ribosomal protein L10 [K02864]
rplK (L144_01930): 50S ribosomal protein L11 [K02867]
rplM (L144_01665): 50S ribosomal protein L13 [K02871]
rplN (L144_02380): 50S ribosomal protein L14 [K02874]
rplO (L144_02425): 50S ribosomal protein L15 [K02876]
rplP (L144_02365): 50S ribosomal protein L16 [K02878]
rplQ (L144_02455): 50S ribosomal protein L17 [K02879]
rplR (L144_02410): 50S ribosomal protein L18 [K02881]
rplS (L144_03435): 50S ribosomal protein L19 [K02884]
rplT (L144_00925): 50S ribosomal protein L20 [K02887]
rplU (L144_03830): 50S ribosomal protein L21 [K02888]
rplV (L144_02355): 50S ribosomal protein L22 [K02890]
rplW (L144_02340): 50S ribosomal protein L23 [K02892]
rplX (L144_02385): 50S ribosomal protein L24 [K02895]
L144_03870: 50S ribosomal protein L25/general stress protein Ctc [K02897]
rpmA (L144_03840): 50S ribosomal protein L27 [K02899]
rpmB (L144_01720): 50S ribosomal protein L28 [K02902]
L144_02370: 50S ribosomal protein L29 [K02904]
rpmD (L144_02420): 50S ribosomal protein L30 [K02907]
rpmE2 (L144_01125): 50S ribosomal protein L31 type B [K02909]
rpmF (L144_03455): 50S ribosomal protein L32 [K02911]
rpmG (L144_01945): 50S ribosomal protein L33 [K02913]
rpmH (L144_02145): 50S ribosomal protein L34 [K02914]
rpmI (L144_00930): 50S ribosomal protein L35 [K02916]
rpmJ (L144_02435): 50S ribosomal protein L36 [K02919]
L144_r04257: 16S ribosomal RNA [K01977]
L144_r04261: 23S ribosomal RNA [K01980]
L144_r04259: 23S ribosomal RNA [K01980]
L144_r04253: 5S ribosomal RNA [K01985]
L144_r04255: 5S ribosomal RNA [K01985]
